Path2Models BMID000000140774: Glutathione metabolism
Organism: Enterobacter cloacae subsp. cloacae (strain ATCC 13047 / DSM 30054 / NBRC 13535 / NCDC 279-56)
19 reactions and 22 genes.
The model assigns no subsystems; reactions are grouped by the KEGG pathway of their KEGG reaction, so a group may be only a fragment of its pathway. Arrows are two-way because the pipeline did not curate directions.

- H(+) + 6-O-phosphono-D-glucono-1,5-lactone + NADPH <=> NADP(+) + beta-D-glucose 6-phosphate(2-) in the intracellular. D-glucose-6-phosphate:NADP+ 1-oxidoreductase (EC 1.1.1.49), encoded by ECL_01446.
- CO(2) + D-ribulose 5-phosphate(2-) + NADPH <=> 6-phosphonatooxy-D-gluconate + NADP(+) in the intracellular. 6-phospho-D-gluconate:NADP+ 2-oxidoreductase (decarboxylating) (EC 1.1.1.-, 1.1.1.44), encoded by ECL_03352.
- CO(2) + 2-oxoglutarate + NADPH <=> NADP(+) + isocitrate(3-) in the intracellular. Isocitrate:NADP+ oxidoreductase (decarboxylating) (EC 1.1.1.42), encoded by ECL_02498.
- H(+) + glutathione disulfide(2-) + NADPH <=> NADP(+) + 2 glutathione in the intracellular. glutathione:NADP+ oxidoreductase (EC 1.6.4.2, 1.8.1.7), encoded by ECL_04917.
- hydrogen peroxide + 2 glutathione <=> glutathione disulfide(2-) + 2 H2O in the intracellular. glutathione:hydrogen-peroxide oxidoreductase (EC 1.11.1.9), encoded by ECL_02411.
- H(+) + glutathione + ADP + phosphate <=> glycine + ATP + L-gamma-glutamyl-L-cysteinate(1-) in the intracellular. gamma-L-glutamyl-L-cysteine:glycine ligase (ADP-forming) (EC 6.3.2.3), encoded by ECL_04276.
- H(+) + L-gamma-glutamyl-L-cysteinate(1-) + ADP + phosphate <=> ATP + L-cysteine zwitterion + L-glutamate in the intracellular. L-glutamate:L-cysteine gamma-ligase (ADP-forming) (EC 6.3.2.2), encoded by ECL_04027.
- H2O + L-cysteinylglycine <=> glycine + L-cysteine zwitterion in the intracellular. L-cysteinylglycine dipeptidase (EC 3.4.11.1, 3.4.11.2, 3.4.11.23, 3.4.13.-, 3.4.13.18, 3.4.13.3), encoded by ECL_02707 or ECL_03785 or ECL_04594 or ECL_03872 or ECL_01067.
- H2O + R-S-Cysteinylglycine <=> S-alkyl-L-cysteine + glycine in the intracellular. R04951 (EC 3.4.11.1, 3.4.11.2, 3.4.11.23, 3.4.13.-), encoded by ECL_02707 or ECL_03785 or ECL_04594 or ECL_03872 or ECL_01067.
- H2O + R-S-Glutathione <=> H(+) + R-S-Cysteinylglycine + L-glutamate in the intracellular. (5-Glutamyl)-peptide:amino-acid 5-glutamyltransferase (EC 2.3.2.2), encoded by ECL_01051 or ECL_04805.
- H2O + glutathione <=> L-cysteinylglycine + L-glutamate in the intracellular. glutathione gamma-glutamylaminopeptidase (EC 2.3.2.2, 3.4.11.4, 3.4.19.13), encoded by ECL_01051 or ECL_04805.
- H(+) + an L-amino acid + glutathione <=> 5-L-glutamyl amino acid + L-cysteinylglycine in the intracellular. glutathione:L-amino-acid 5-glutamyltransferase (EC 2.3.2.2), encoded by ECL_01051 or ECL_04805.
- hexyl group + R-S-Glutathione <=> glutathione + RX in the intracellular. RX:glutathione R-transferase (EC 2.5.1.18), encoded by ECL_00322 or ECL_02211 or ECL_02314 or ECL_03651.
- H(+) + glutathionylspermidinium(2+) + ADP + phosphate <=> spermidine(3+) + ATP + glutathione in the intracellular. gamma-L-glutamyl-L-cysteinyl-glycine:spermidine ligase (ADP-forming) (EC 6.3.1.8, 6.3.1.9), encoded by ECL_04317.
- spermidine(3+) + glutathione <=> glutathionylspermidinium(2+) + H2O in the intracellular. gamma-L-glutamyl-L-cysteinyl-glycine:spermidine amidase (EC 3.5.1.-, 3.5.1.78), encoded by ECL_04317.
- H(+) + spermidine(3+) + 5'-S-methyl-5'-thioadenosine <=> putrescine + S-adenosylmethioninaminium in the intracellular. S-adenosylmethioninamine:putrescine 3-aminopropyltransferase (EC 2.5.1.16), encoded by ECL_00926.
- H(+) + 5'-S-methyl-5'-thioadenosine + spermine(4+) <=> spermidine(3+) + S-adenosylmethioninaminium in the intracellular. S-adenosylmethioninamine:spermidine 3-aminopropyltransferase (EC 2.5.1.16, 2.5.1.22), encoded by ECL_00926.
- H(+) + 5'-S-methyl-5'-thioadenosine + aminopropylcadaverine <=> S-adenosylmethioninaminium + cadaverine in the intracellular. S-adenosylmethioninamine:cadaverine 3-aminopropyltransferase (EC 2.5.1.16), encoded by ECL_00926.
- H(+) + L-ornithinium(1+) <=> putrescine + CO(2) in the intracellular. L-ornithine carboxy-lyase (putrescine-forming) (EC 4.1.1.17), encoded by ECL_03025 or ECL_04303.

Genes: ECL_03352, ECL_01446, ECL_00926, ECL_03025, ECL_04303, ECL_02707, ECL_03785, ECL_04594, ECL_03872, ECL_01067, ECL_01051, ECL_04805, ECL_02411, ECL_02498, ECL_04276, ECL_04027, ECL_00322, ECL_02211, ECL_02314, ECL_03651, ECL_04317, ECL_04917